# Phosphonate and phosphinate metabolism - Serratia sp. MYb239
KEGG pathway serm00440
Organism: Serratia sp. MYb239 (Prokaryotes > Bacteria > Enterobacteria > Serratia)
The steps and any description are KEGG's general ones. This genome's genes are matched to them by orthology.
Class: Metabolism > Metabolism of other amino acids

## Reactions
* Phosphonoacetaldehyde => Acetaldehyde. Phosphonoacetaldehyde + H2O <=> Acetaldehyde + Orthophosphate (R00747, EC 3.11.1.1). Catalysed by phosphonoacetaldehyde hydrolase: CLM71_09650.
* Methylphosphonate => alpha-D-Ribose 1-methylphosphonate 5-triphosphate. ATP + Methylphosphonate <=> alpha-D-Ribose 1-methylphosphonate 5-triphosphate + Adenine (R10185, EC 2.7.8.37). Catalysed by alpha-D-ribose 1-methylphosphonate 5-triphosphate synthase subunit PhnL: phnL (CLM71_02205); alpha-D-ribose 1-methylphosphonate 5-triphosphate synthase subunit PhnI: CLM71_02220; alpha-D-ribose 1-methylphosphonate 5-triphosphate synthase subunit PhnH: phnH (CLM71_02225); alpha-D-ribose 1-methylphosphonate 5-triphosphate synthase subunit PhnG: phnG (CLM71_02230).
* alpha-D-Ribose 1-methylphosphonate 5-triphosphate => alpha-D-Ribose 1-methylphosphonate 5-phosphate. alpha-D-Ribose 1-methylphosphonate 5-triphosphate + H2O <=> alpha-D-Ribose 1-methylphosphonate 5-phosphate + Diphosphate (R10186, EC 3.6.1.63). Catalysed by alpha-D-ribose 1-methylphosphonate 5-triphosphate diphosphatase: CLM71_02200.
* alpha-D-Ribose 1-methylphosphonate 5-phosphate => Methane + alpha-D-Ribose 1,2-cyclic phosphate 5-phosphate. alpha-D-Ribose 1-methylphosphonate 5-phosphate + S-Adenosyl-L-methionine + Reduced acceptor <=> alpha-D-Ribose 1,2-cyclic phosphate 5-phosphate + Methane + L-Methionine + 5'-Deoxyadenosine + Acceptor (R10204, EC 4.7.1.1). Catalysed by alpha-D-ribose 1-methylphosphonate 5-phosphate C-P lyase: CLM71_02215.
* alpha-D-Ribose 1,2-cyclic phosphate 5-phosphate => D-Ribose 1,5-bisphosphate. alpha-D-Ribose 1,2-cyclic phosphate 5-phosphate + H2O <=> D-Ribose 1,5-bisphosphate (R10205, EC 3.1.4.55). Catalysed by phosphoribosyl 1,2-cyclic phosphate phosphodiesterase: CLM71_02190.
* 2-Aminoethylphosphonate => Phosphonoacetaldehyde. 2-Aminoethylphosphonate + Pyruvate <=> Phosphonoacetaldehyde + L-Alanine (R04152, EC 2.6.1.37). Catalysed by 2-aminoethylphosphonate-pyruvate transaminase: phnW (CLM71_09645).
